One subsystem of GCA_029023865.1 (dienerlab/2026_strain_course), a genome-scale metabolic model of an organism or community that the file does not name: 38 reactions and 10 genes.

1. ATP phosphohydrolase (protein-secreting), EC 7.6.2.2
   H2O + ATP => Phosphate + H+ + ADP  (cytosol)
   Genes: CP118969_1_626 or CP118969_1_1165 or CP118969_1_1238 or CP118969_1_1552 or CP118969_1_1613 or CP118969_1_423 or CP118969_1_696 or CP118969_1_697

2. UDP phosphohydrolase, EC 3.6.1.6
   H2O + UDP => Phosphate + 2 H+ + UMP  (cytosol)
   Genes: CP118969_1_1552

3. Uridine 5'-monophosphate phosphohydrolase, EC 3.1.3.5
   H2O + UMP => Phosphate + Uridine  (cytosol)
   Genes: CP118969_1_1144

4. UTP phosphohydrolase, EC 3.6.1.15
   H2O + UTP => Phosphate + H+ + UDP  (cytosol)
   Genes: CP118969_1_1552

5. Adenosine 5'-monophosphate phosphohydrolase, EC 3.1.3.5
   H2O + AMP => Phosphate + Adenosine  (cytosol)
   Genes: CP118969_1_1144

6. GDP phosphohydrolase, EC 3.6.1.6
   H2O + GDP => Phosphate + 2 H+ + GMP  (cytosol)
   Genes: CP118969_1_1552

7. Guanosine 5'-monophosphate phosphohydrolase, EC 3.1.3.5
   H2O + GMP => Phosphate + Guanosine  (cytosol)
   Genes: CP118969_1_1144

8. GTP phosphohydrolase (vesicle-releasing), EC 3.6.1.15
   H2O + GTP => Phosphate + H+ + GDP  (cytosol)
   Genes: CP118969_1_1552

9. Cytidine-5'-monophosphate phosphohydrolase, EC 3.1.3.5
   H2O + CMP => Phosphate + Cytidine  (cytosol)
   Genes: CP118969_1_1144

10. UTP:ammonia ligase(ADP-forming), EC 6.3.4.2
   ATP + NH3 + UTP => Phosphate + 2 H+ + ADP + CTP  (cytosol)
   Genes: CP118969_1_2032

11. CTP phosphohydrolase, EC 3.6.1.15
   H2O + CTP => Phosphate + H+ + CDP  (cytosol)
   Genes: CP118969_1_1552

12. CDP phosphohydrolase, EC 3.6.1.6
   H2O + CDP => Phosphate + 2 H+ + CMP  (cytosol)
   Genes: CP118969_1_1552

13. UTP:L-glutamine amido-ligase (ADP-forming), EC 6.3.4.2
   H2O + ATP + L-Glutamine + UTP => Phosphate + 2 H+ + ADP + L-Glutamate + CTP  (cytosol)
   Genes: CP118969_1_2032

14. Thiamin diphosphate phosphohydrolase, EC 3.6.1.15
   H2O + TPP => Phosphate + 2 H+ + Thiamine phosphate  (cytosol)
   Genes: CP118969_1_1552

15. ITP phosphohydrolase, EC 3.6.1.15
   H2O + ITP => Phosphate + H+ + IDP  (cytosol)
   Genes: CP118969_1_1552

16. IDP phosphohydrolase, EC 3.6.1.6
   H2O + IDP => Phosphate + 2 H+ + IMP  (cytosol)
   Genes: CP118969_1_1552

17. Inosine 5'-monophosphate phosphohydrolase, EC 3.1.3.5
   H2O + IMP => Phosphate + Inosine  (cytosol)
   Genes: CP118969_1_1144

18. 2'-Deoxyadenosine 5'-monophosphate phosphohydrolase, EC 3.1.3.5
   H2O + dAMP => Phosphate + Deoxyadenosine  (cytosol)
   Genes: CP118969_1_1144

19. 2'-Deoxyuridine 5'-monophosphate phosphohydrolase, EC 3.1.3.5
   H2O + dUMP => Phosphate + Deoxyuridine  (cytosol)
   Genes: CP118969_1_1144

20. NTP phosphohydrolase, EC 3.6.1.15
   H2O + NTP => Phosphate + H+ + NDP  (cytosol)
   Genes: CP118969_1_1552

21. Nicotinamide ribonucleotide phosphohydrolase, EC 3.1.3.5
   H2O + Nicotinamide ribonucleotide => Phosphate + N-Ribosylnicotinamide  (cytosol)
   Genes: CP118969_1_1144

22. dUTP nucleotidohydrolase, EC 3.6.1.15
   H2O + dUTP => Phosphate + H+ + dUDP  (cytosol)
   Genes: CP118969_1_1552

23. Xanthosine 5'-phosphate phosphohydrolase, EC 3.1.3.5
   H2O + XMP => Phosphate + Xanthosine  (cytosol)
   Genes: CP118969_1_1144

24. Nicotinate D-ribonucleotide phosphohydrolase, EC 3.1.3.5
   H2O + Nicotinate ribonucleotide => Phosphate + Nicotinate D-ribonucleoside  (cytosol)
   Genes: CP118969_1_1144

25. 5'-ribonucleotide phosphohydrolase, EC 3.1.3.5
   H2O + 5'-Ribonucleotide => Phosphate + H+ + Ribonucleoside  (cytosol)
   Genes: CP118969_1_1144

26. 5'-nucleotidase (dIMP), EC 3.1.3.5
   H2O + dIMP => Phosphate + Deoxyinosine  (cytosol)
   Genes: CP118969_1_1144

27. nucleoside-triphosphatase (dITP), EC 3.6.1.15
   H2O + dITP => Phosphate + H+ + dIDP  (cytosol)
   Genes: CP118969_1_1552

28. nucleoside-triphosphatase (XTP), EC 3.6.1.15
   H2O + XTP => Phosphate + H+ + XDP  (cytosol)
   Genes: CP118969_1_1552

29. nucleoside triphosphate phosphohydrolase, EC 3.6.1.15
   H2O + dGTP => Phosphate + H+ + dGDP  (cytosol)
   Genes: CP118969_1_1552

30. NDPase, EC 3.6.1.6
   H2O + dGDP => Phosphate + 2 H+ + dGMP  (cytosol)
   Genes: CP118969_1_1552

31. 2'-Deoxyguanosine 5'-monophosphate phosphohydrolase, EC 3.1.3.5
   H2O + dGMP => Phosphate + Deoxyguanosine  (cytosol)
   Genes: CP118969_1_1144

32. nucleoside triphosphate phosphohydrolase, EC 3.6.1.15
   H2O + dATP => Phosphate + H+ + dADP  (cytosol)
   Genes: CP118969_1_1552

33. nucleoside triphosphate phosphohydrolase, EC 3.6.1.15
   H2O + dCTP => Phosphate + H+ + dCDP  (cytosol)
   Genes: CP118969_1_1552

34. dCDP nucleotidohydrolase, EC 3.6.1.6
   H2O + dCDP => Phosphate + 2 H+ + dCMP  (cytosol)
   Genes: CP118969_1_1552

35. 2'-Deoxycytidine 5'-monophosphate phosphohydrolase, EC 3.1.3.5
   H2O + dCMP => Phosphate + Deoxycytidine  (cytosol)
   Genes: CP118969_1_1144

36. NUCLEOSIDE-TRIPHOSPHATASE-RXN, EC 3.6.1.15
   H2O + TTP => Phosphate + H+ + dTDP  (cytosol)
   Genes: CP118969_1_1552

37. dTDP phosphohydrolase, EC 3.6.1.6
   H2O + dTDP => Phosphate + 2 H+ + dTMP  (cytosol)
   Genes: CP118969_1_1552

38. Thymidylate 5'-phosphohydrolase, EC 3.1.3.5
   H2O + dTMP => Phosphate + Thymidine  (cytosol)
   Genes: CP118969_1_1144

Subsystem: UTP and CTP dephosphorylation I